2015_04_27_model (marichards/methanococcus): Pyruvate metabolism
Organism: an organism or community that the file does not name
4 reactions and 4 genes.
The model file names no subsystems; reactions are grouped by the subsystem or pathway that their identifiers have in BiGG, VMH, KEGG or MetaCyc, so a group may be only a fragment of its pathway.

1. ATP:pyruvate,water phosphotransferase (rxn00147_c0), EC 2.7.9.2
   H2O + ATP + Pyruvate → H + Phosphate + Phosphoenolpyruvate + AMP  (cytosol)
   Genes: mmp1094

2. Acetyl-CoA:formate C-acetyltransferase (rxn00157_c0), EC 2.3.1.54
   CoA + Pyruvate → Acetyl-CoA + Formate  (cytosol)
   Genes: mmp0580

3. (S)-Malate:NADP+ oxidoreductase (rxn00249_c0), EC 1.1.1.82
   H + NADPH + Oxaloacetate → NADP + L-Malate  (cytosol)
   Genes: mmp0645

4. (S)-lactaldehyde:NAD+ oxidoreductase (rxn01053_c0), EC 1.2.1.21, 1.2.1.22
   H2O + NAD + L-Lactaldehyde ⇌ 2 H + NADH + L-Lactate  (cytosol)
   Genes: mmp1487